# Metabolic pathways - Methylacidiphilum infernorum (part 3 of 5)
KEGG pathway min01100
Organism: Methylacidiphilum infernorum (Prokaryotes > Bacteria > Verrucomicrobiota > Methylacidiphilum)
Projected from a reference pathway through KEGG orthologs, so not all of it need apply to this organism.

C5 isoprenoid biosynthesis, non-mevalonate pathway (module M00096, partly present):
(2) 1-Deoxy-D-xylulose 5-phosphate <=> 2-C-Methyl-D-erythritol 4-phosphate. 2-C-Methyl-D-erythritol 4-phosphate + NADP+ <=> 1-Deoxy-D-xylulose 5-phosphate + NADPH + H+ (R05688, EC 1.1.1.267). Catalysed by 1-deoxy-D-xylulose-5-phosphate reductoisomerase: dxr (Minf_1972).
(3) 2-C-Methyl-D-erythritol 4-phosphate <=> 4-(Cytidine 5'-diphospho)-2-C-methyl-D-erythritol. 2-C-Methyl-D-erythritol 4-phosphate + CTP <=> 4-(Cytidine 5'-diphospho)-2-C-methyl-D-erythritol + Diphosphate (R05633, EC 2.7.7.60). Catalysed by 2-C-methyl-D-erythritol 4-phosphate cytidylyltransferase: ispD (Minf_0787).
(4) 4-(Cytidine 5'-diphospho)-2-C-methyl-D-erythritol <=> 2-Phospho-4-(cytidine 5'-diphospho)-2-C-methyl-D-erythritol. 4-(Cytidine 5'-diphospho)-2-C-methyl-D-erythritol + ATP <=> 2-Phospho-4-(cytidine 5'-diphospho)-2-C-methyl-D-erythritol + ADP (R05634, EC 2.7.1.148). Catalysed by 4-diphosphocytidyl-2-C-methyl-D-erythritol kinase: ispE (Minf_1286).
(5) 2-Phospho-4-(cytidine 5'-diphospho)-2-C-methyl-D-erythritol <=> 2-C-Methyl-D-erythritol 2,4-cyclodiphosphate. 2-Phospho-4-(cytidine 5'-diphospho)-2-C-methyl-D-erythritol <=> 2-C-Methyl-D-erythritol 2,4-cyclodiphosphate + CMP (R05637, EC 4.6.1.12). Catalysed by 2-C-methyl-D-erythritol 2,4-cyclodiphosphate synthase: ispF (Minf_0771).
(6) 2-C-Methyl-D-erythritol 2,4-cyclodiphosphate <=> 1-Hydroxy-2-methyl-2-butenyl 4-diphosphate. 2-C-Methyl-D-erythritol 2,4-cyclodiphosphate + 2 Reduced ferredoxin <=> 1-Hydroxy-2-methyl-2-butenyl 4-diphosphate + H2O + 2 Oxidized ferredoxin (R08689, EC 1.17.7.1). Catalysed by (E)-4-hydroxy-3-methylbut-2-enyl-diphosphate synthase: gcpE (Minf_1968). Alternatively: 1-Hydroxy-2-methyl-2-butenyl 4-diphosphate + H2O + Oxidized flavodoxin <=> 2-C-Methyl-D-erythritol 2,4-cyclodiphosphate + Reduced flavodoxin (R10859, EC 1.17.7.3). Catalysed by (E)-4-hydroxy-3-methylbut-2-enyl-diphosphate synthase: gcpE.
(7) 1-Hydroxy-2-methyl-2-butenyl 4-diphosphate <=> Isopentenyl diphosphate. 1-Hydroxy-2-methyl-2-butenyl 4-diphosphate + 2 Reduced ferredoxin + 2 H+ <=> Isopentenyl diphosphate + 2 Oxidized ferredoxin + H2O (R05884, EC 1.17.7.4). Catalysed by 4-hydroxy-3-methylbut-2-en-1-yl diphosphate reductase: lytB (Minf_2119).
(8) Isopentenyl diphosphate <=> Dimethylallyl diphosphate. Reaction R01123. No gene is listed for this step.

Photorespiration (module M00532, partly present):
(1) D-Ribulose 1,5-bisphosphate <=> 2-Phosphoglycolate + 3-Phospho-D-glycerate. D-Ribulose 1,5-bisphosphate + Oxygen <=> 3-Phospho-D-glycerate + 2-Phosphoglycolate (R03140, EC 4.1.1.39). Catalysed by ribulose-bisphosphate carboxylase large chain: rbcL; ribulose-bisphosphate carboxylase small chain: rbcS.
(2) 2-Phosphoglycolate <=> Glycolate. 2-Phosphoglycolate + H2O <=> Glycolate + Orthophosphate (R01334, EC 3.1.3.18). Catalysed by phosphoglycolate phosphatase: gph (Minf_1624).
(3) Glycolate + Oxygen <=> Glyoxylate + Hydrogen peroxide (R00475, EC 1.1.3.15). Catalysed by glycolate dehydrogenase FAD-linked subunit: glcD (Minf_0895), glcD (Minf_1596), glcD (Minf_1825); glycolate dehydrogenase FAD-binding subunit: glcD (Minf_0896); glycolate dehydrogenase iron-sulfur subunit: glpC (Minf_0897), glpC (Minf_1598).
(4) Hydrogen peroxide => Oxygen. Reaction R00009. No gene is listed for this step.
(5) From the product of step 3: Glyoxylate + L-Glutamate <=> 2-Oxoglutarate + Glycine. Glycine + 2-Oxoglutarate <=> Glyoxylate + L-Glutamate (R00372, EC 2.6.1.44). Catalysed by alanine-glyoxylate transaminase / serine-glyoxylate transaminase / serine-pyruvate transaminase: Minf_1332.
* Alternative to step 5: Glyoxylate <=> Glycine. L-Alanine + Glyoxylate <=> Pyruvate + Glycine (R00369, EC 2.6.1.44). Catalysed by alanine-glyoxylate transaminase / serine-glyoxylate transaminase / serine-pyruvate transaminase: Minf_1332.
(6) Glycine <=> L-Serine. Reaction R00945 (glyA), as in step 1 of module M00140.
(7) L-Serine + Glyoxylate <=> Hydroxypyruvate + Glycine (R00588, EC 2.6.1.45). Catalysed by alanine-glyoxylate transaminase / serine-glyoxylate transaminase / serine-pyruvate transaminase: Minf_1332.
(8) Hydroxypyruvate <=> D-Glycerate. Reaction R01388 or R01392. No gene is listed for this step.
(9) D-Glycerate <=> 3-Phospho-D-glycerate. Reaction R01514. No gene is listed for this step.
(10) From the product of step 7: Glycine <=> Ammonia. Reaction R01221 (gcvP, lpd, gcvT, gcvH), as in step 4 of module M00621.

De novo pyrimidine biosynthesis, glutamine (+ PRPP) => UMP (module M00051, partly present):
(1) L-Glutamine <=> Carbamoyl phosphate. 2 ATP + L-Glutamine + HCO3- + H2O <=> 2 ADP + Orthophosphate + L-Glutamate + Carbamoyl phosphate (R00575, EC 6.3.5.5). Catalysed by carbamoyl-phosphate synthase large subunit: carB (Minf_1932); carbamoyl-phosphate synthase small subunit: carA (Minf_1562).
(2) Carbamoyl phosphate <=> N-Carbamoyl-L-aspartate. Carbamoyl phosphate + L-Aspartate <=> Orthophosphate + N-Carbamoyl-L-aspartate (R01397, EC 2.1.3.2). Catalysed by aspartate carbamoyltransferase catalytic subunit: pyrB (Minf_1564).
(3) N-Carbamoyl-L-aspartate <=> (S)-Dihydroorotate. (S)-Dihydroorotate + H2O <=> N-Carbamoyl-L-aspartate (R01993, EC 3.5.2.3). Catalysed by dihydroorotase: pyrC (Minf_1563).
(4) (S)-Dihydroorotate <=> Orotate. (S)-Dihydroorotate + Fumarate <=> Orotate + Succinate (R01867, EC 1.3.98.1). Catalysed by dihydroorotate dehydrogenase (fumarate): pyrD (Minf_1387), pyrD (Minf_2385). Alternatively: (S)-Dihydroorotate + Quinone <=> Orotate + Hydroquinone (R01868, EC 1.3.5.2). Catalysed by dihydroorotate dehydrogenase: pyrD (Minf_0128).
(5) Orotate + 5-Phospho-alpha-D-ribose 1-diphosphate <=> Orotidine 5'-phosphate. Orotidine 5'-phosphate + Diphosphate <=> Orotate + 5-Phospho-alpha-D-ribose 1-diphosphate (R01870, EC 2.4.2.10). Catalysed by orotate phosphoribosyltransferase: pyrE (Minf_1893).
(6) Orotidine 5'-phosphate <=> UMP. Orotidine 5'-phosphate <=> UMP + CO2 (R00965, EC 4.1.1.23). Catalysed by orotidine-5'-phosphate decarboxylase: pyrF (Minf_1285).

Methionine biosynthesis, aspartate => homoserine => methionine (module M00017, partly present):
(1) L-Aspartate <=> 4-Phospho-L-aspartate. Reaction R00480 (lysC), as in step 1 of module M00527.
(2) 4-Phospho-L-aspartate <=> L-Aspartate 4-semialdehyde. Reaction R02291 (asd), as in step 2 of module M00527.
(3) L-Aspartate 4-semialdehyde <=> L-Homoserine. Reaction R01773 (thrA), as in step 3 of module M00018. Alternatively: Reaction R01775 (thrA), as in step 3 of module M00018.
(4) L-Homoserine <=> O-Succinyl-L-homoserine. Reaction R01777. No gene is listed for this step.
(5) O-Succinyl-L-homoserine <=> L-Cystathionine. Reaction R03260. No gene is listed for this step.
(6) From the product of step 3: L-Homoserine <=> O-Phospho-L-homoserine. Reaction R01771 (thrB), as in step 4 of module M00018.
(7) O-Phospho-L-homoserine <=> L-Cystathionine. Reaction R13363. No gene is listed for this step.
(8) L-Cystathionine <=> L-Homocysteine. Reaction R01286. No gene is listed for this step.
(9) L-Homocysteine <=> L-Methionine. 5-Methyltetrahydrofolate + L-Homocysteine <=> Tetrahydrofolate + L-Methionine (R00946, EC 2.1.1.13). Catalysed by methionine synthase / methylenetetrahydrofolate reductase (NADH): metF (Minf_1622). Alternatively: 5-Methyltetrahydropteroyltri-L-glutamate + L-Homocysteine <=> Tetrahydropteroyltri-L-glutamate + L-Methionine (R04405, EC 2.1.1.14). Catalysed by 5-methyltetrahydropteroyltriglutamate--homocysteine methyltransferase: metE (Minf_0258).

Shikimate pathway, phosphoenolpyruvate + erythrose-4P => chorismate (module M00022, partly present):
(1) Phosphoenolpyruvate + D-Erythrose 4-phosphate <=> 2-Dehydro-3-deoxy-D-arabino-heptonate 7-phosphate. Phosphoenolpyruvate + D-Erythrose 4-phosphate + H2O <=> 2-Dehydro-3-deoxy-D-arabino-heptonate 7-phosphate + Orthophosphate (R01826, EC 2.5.1.54). Catalysed by 3-deoxy-7-phosphoheptulonate synthase: aroG (Minf_1352).
(2) 2-Dehydro-3-deoxy-D-arabino-heptonate 7-phosphate <=> 3-Dehydroquinate. 2-Dehydro-3-deoxy-D-arabino-heptonate 7-phosphate <=> 3-Dehydroquinate + Orthophosphate (R03083, EC 4.2.3.4). Catalysed by 3-dehydroquinate synthase: aroB (Minf_0907).
(3) 3-Dehydroquinate <=> 3-Dehydroshikimate. 3-Dehydroquinate <=> 3-Dehydroshikimate + H2O (R03084, EC 4.2.1.10). Catalysed by 3-dehydroquinate dehydratase I: aroD (Minf_1713).
(4) 3-Dehydroshikimate <=> Shikimate. Reaction R02413. No gene is listed for this step.
(5) Shikimate <=> Shikimate 3-phosphate. ATP + Shikimate <=> ADP + Shikimate 3-phosphate (R02412, EC 2.7.1.71). Catalysed by shikimate kinase: aroK (Minf_0185).
(6) Shikimate 3-phosphate <=> 5-O-(1-Carboxyvinyl)-3-phosphoshikimate. Phosphoenolpyruvate + Shikimate 3-phosphate <=> Orthophosphate + 5-O-(1-Carboxyvinyl)-3-phosphoshikimate (R03460, EC 2.5.1.19). Catalysed by 3-phosphoshikimate 1-carboxyvinyltransferase: aroA (Minf_1047).
(7) 5-O-(1-Carboxyvinyl)-3-phosphoshikimate <=> Chorismate. 5-O-(1-Carboxyvinyl)-3-phosphoshikimate <=> Chorismate + Orthophosphate (R01714, EC 4.2.3.5). Catalysed by chorismate synthase: aroC (Minf_0184).

Thiamine biosynthesis, prokaryotes, AIR (+ DXP/tyrosine) => TMP/TPP (module M00127, partly present):
(1) Sulfur-carrier protein <=> Adenylyl-[sulfur-carrier protein]. Reaction R07459. No gene is listed for this step.
(2) Adenylyl-[sulfur-carrier protein] <=> Thiocarboxy-[sulfur-carrier protein]. Reaction R07461. No gene is listed for this step.
(3) New starting compound: L-Tyrosine <=> Iminoglycine. L-Tyrosine + S-Adenosyl-L-methionine + Reduced acceptor <=> Iminoglycine + 4-Cresol + 5'-Deoxyadenosine + L-Methionine + Acceptor (R10246, EC 4.1.99.19). Catalysed by 2-iminoacetate synthase: thiH (Minf_2024).
(4) 1-Deoxy-D-xylulose 5-phosphate + Iminoglycine + Thiocarboxy-[sulfur-carrier protein] <=> 2-[(2R,5Z)-2-Carboxy-4-methylthiazol-5(2H)-ylidene]ethyl phosphate. 1-Deoxy-D-xylulose 5-phosphate + Iminoglycine + Thiocarboxy-[sulfur-carrier protein] <=> 2-[(2R,5Z)-2-Carboxy-4-methylthiazol-5(2H)-ylidene]ethyl phosphate + Sulfur-carrier protein + 2 H2O (R10247, EC 2.8.1.10). Catalysed by thiazole synthase: thiG (Minf_2404).
(5) 2-[(2R,5Z)-2-Carboxy-4-methylthiazol-5(2H)-ylidene]ethyl phosphate <=> 2-(2-Carboxy-4-methylthiazol-5-yl)ethyl phosphate. Reaction R09977. No gene is listed for this step.
(6) New starting compound: Aminoimidazole ribotide <=> 4-Amino-2-methyl-5-(phosphooxymethyl)pyrimidine. Aminoimidazole ribotide + S-Adenosyl-L-methionine <=> 4-Amino-2-methyl-5-(phosphooxymethyl)pyrimidine + 5'-Deoxyadenosine + L-Methionine + Formate + CO (R03472, EC 4.1.99.17). Catalysed by phosphomethylpyrimidine synthase: thiC (Minf_0066).
(7) 4-Amino-2-methyl-5-(phosphooxymethyl)pyrimidine <=> 4-Amino-5-hydroxymethyl-2-methylpyrimidine diphosphate. ATP + 4-Amino-2-methyl-5-(phosphooxymethyl)pyrimidine <=> ADP + 4-Amino-5-hydroxymethyl-2-methylpyrimidine diphosphate (R04509, EC 2.7.4.7). Catalysed by hydroxymethylpyrimidine/phosphomethylpyrimidine kinase: thiD (Minf_1574).
(8) 4-Amino-5-hydroxymethyl-2-methylpyrimidine diphosphate + 2-(2-Carboxy-4-methylthiazol-5-yl)ethyl phosphate <=> Thiamin monophosphate. 4-Amino-5-hydroxymethyl-2-methylpyrimidine diphosphate + 2-(2-Carboxy-4-methylthiazol-5-yl)ethyl phosphate <=> Thiamin monophosphate + Diphosphate + CO2 (R10712, EC 2.5.1.3). Catalysed by thiamine-phosphate pyrophosphorylase: thiE (Minf_0367).
(9) Thiamin monophosphate <=> Thiamin diphosphate. ATP + Thiamin monophosphate <=> ADP + Thiamin diphosphate (R00617, EC 2.7.4.16). Catalysed by thiamine-monophosphate kinase: thiL (Minf_0073).

Heme biosynthesis, plants and bacteria, glutamate => heme (module M00121, partly present):
(1) L-Glutamate <=> L-Glutamyl-tRNA(Glu). tRNA(Glu) + L-Glutamate + ATP <=> L-Glutamyl-tRNA(Glu) + Diphosphate + AMP (R05578, EC 6.1.1.17, 6.1.1.24). Catalysed by glutamyl-tRNA synthetase: glnS (Minf_0178).
(2) L-Glutamyl-tRNA(Glu) <=> (S)-4-Amino-5-oxopentanoate. L-Glutamyl-tRNA(Glu) + NADPH + H+ <=> (S)-4-Amino-5-oxopentanoate + tRNA(Glu) + NADP+ (R04109, EC 1.2.1.70). Catalysed by glutamyl-tRNA reductase: hemA (Minf_2188).
(3) (S)-4-Amino-5-oxopentanoate <=> 5-Aminolevulinate. 5-Aminolevulinate <=> (S)-4-Amino-5-oxopentanoate (R02272, EC 5.4.3.8). Catalysed by glutamate-1-semialdehyde 2,1-aminomutase: hemL (Minf_1903).
(4) 5-Aminolevulinate <=> Porphobilinogen. 2 5-Aminolevulinate <=> Porphobilinogen + 2 H2O (R00036, EC 4.2.1.24). Catalysed by porphobilinogen synthase: hemB (Minf_1112).
(5) Porphobilinogen <=> Hydroxymethylbilane. 4 Porphobilinogen + H2O <=> Hydroxymethylbilane + 4 Ammonia (R00084, EC 2.5.1.61). Catalysed by hydroxymethylbilane synthase: hemC (Minf_2187).
(6) Hydroxymethylbilane <=> Uroporphyrinogen III. Hydroxymethylbilane <=> Uroporphyrinogen III + H2O (R03165, EC 4.2.1.75). Catalysed by uroporphyrinogen III methyltransferase / synthase: cysG (Minf_2186).
(7) Uroporphyrinogen III <=> Coproporphyrinogen III. Reaction R03197. No gene is listed for this step.
(8) Coproporphyrinogen III <=> Protoporphyrinogen IX. Reaction R03220 or R06895. No gene is listed for this step.
(9) Protoporphyrinogen IX <=> Protoporphyrin. Reaction R03222 or R09489 or R12605. No gene is listed for this step.
(10) Protoporphyrin <=> Heme. Reaction R00310. No gene is listed for this step.

Pimeloyl-ACP biosynthesis, BioC-BioH pathway, malonyl-ACP => pimeloyl-ACP (module M00572, partly present):
(1) Malonyl-[acyl-carrier protein] <=> Malonyl-[acp] methyl ester. Reaction R09543. No gene is listed for this step.
(2) Malonyl-[acp] methyl ester <=> 3-Ketoglutaryl-[acp] methyl ester. Malonyl-[acp] methyl ester + Malonyl-[acyl-carrier protein] <=> 3-Ketoglutaryl-[acp] methyl ester + CO2 + Acyl-carrier protein (R10115, EC 2.3.1.179). Catalysed by 3-oxoacyl-[acyl-carrier-protein] synthase II: fabB.
(3) 3-Ketoglutaryl-[acp] methyl ester <=> 3-Hydroxyglutaryl-[acp] methyl ester. 3-Ketoglutaryl-[acp] methyl ester + NADPH + H+ <=> 3-Hydroxyglutaryl-[acp] methyl ester + NADP+ (R10116, EC 1.1.1.100). Catalysed by 3-oxoacyl-[acyl-carrier protein] reductase: fabG.
(4) 3-Hydroxyglutaryl-[acp] methyl ester <=> Enoylglutaryl-[acp] methyl ester. Reaction R10117. No gene is listed for this step.
(5) Enoylglutaryl-[acp] methyl ester <=> Glutaryl-[acp] methyl ester. Enoylglutaryl-[acp] methyl ester + NADPH + H+ <=> Glutaryl-[acp] methyl ester + NADP+ (R10118, EC 1.3.1.10). Catalysed by enoyl-[acyl-carrier protein] reductase I: fabI.
(6) Glutaryl-[acp] methyl ester <=> 3-Ketopimeloyl-[acp] methyl ester. Glutaryl-[acp] methyl ester + Malonyl-[acyl-carrier protein] <=> 3-Ketopimeloyl-[acp] methyl ester + CO2 + Acyl-carrier protein (R10119, EC 2.3.1.179). Catalysed by 3-oxoacyl-[acyl-carrier-protein] synthase II: fabB.
(7) 3-Ketopimeloyl-[acp] methyl ester <=> 3-Hydroxypimeloyl-[acp] methyl ester. 3-Ketopimeloyl-[acp] methyl ester + NADPH + H+ <=> 3-Hydroxypimeloyl-[acp] methyl ester + NADP+ (R10120, EC 1.1.1.100). Catalysed by 3-oxoacyl-[acyl-carrier protein] reductase: fabG.
(8) 3-Hydroxypimeloyl-[acp] methyl ester <=> Enoylpimeloyl-[acp] methyl ester. Reaction R10121. No gene is listed for this step.
(9) Enoylpimeloyl-[acp] methyl ester <=> Pimeloyl-[acyl-carrier protein] methyl ester. Enoylpimeloyl-[acp] methyl ester + NADPH + H+ <=> Pimeloyl-[acyl-carrier protein] methyl ester + NADP+ (R10122, EC 1.3.1.10). Catalysed by enoyl-[acyl-carrier protein] reductase I: fabI.
(10) Pimeloyl-[acyl-carrier protein] methyl ester <=> Pimeloyl-[acyl-carrier protein]. Reaction R09725. No gene is listed for this step.

Nitrogen cycle (module M01069, partly present):
(1) Nitrogen <=> Ammonia. 16 ATP + Nitrogen + 8 Reduced ferredoxin + 8 H+ + 16 H2O <=> 16 Orthophosphate + 16 ADP + 8 Oxidized ferredoxin + 2 Ammonia + Hydrogen (R05185, EC 1.18.6.1). Catalysed by nitrogenase molybdenum-iron protein alpha chain: nifD (Minf_1874); nitrogenase iron protein NifH: nifH (Minf_1876); nitrogenase molybdenum-iron protein beta chain: nifD (Minf_1873).
(2) Ammonia <=> Hydroxylamine. Ammonia + Oxygen + Ubiquinol <=> Hydroxylamine + H2O + Ubiquinone (R00148, EC 1.14.99.39). Catalysed by methane/ammonia monooxygenase subunit B: pmoB; methane/ammonia monooxygenase subunit C: pmoC.
(3) Hydroxylamine <=> Nitrite. Hydroxylamine + H2O + 4 Ferricytochrome c <=> Nitrite + 4 Ferrocytochrome c + 5 H+ (R10164, EC 1.7.2.6). Catalysed by hydroxylamine dehydrogenase: cccA (Minf_2434).
(4) Nitrite <=> Nitric oxide. Nitric oxide + H2O + Ferricytochrome c <=> Nitrite + Ferrocytochrome c + H+ (R00783, EC 1.7.2.1). Catalysed by nitrite reductase (NO-forming): sufI (Minf_0929). Alternatively: Nitric oxide + H2O + Oxidized azurin <=> Nitrite + Reduced azurin + H+ (R00785, EC 1.7.2.1). Catalysed by nitrite reductase (NO-forming): sufI.
(5) Nitric oxide <=> Nitrous oxide. 2 Nitric oxide + 2 Ferrocytochrome c + 2 H+ <=> Nitrous oxide + 2 Ferricytochrome c + H2O (R00294, EC 1.7.2.5). Catalysed by nitric oxide reductase subunit C: Minf_0041; nitric oxide reductase subunit B: norB (Minf_0042).
(6) Nitrous oxide <=> Nitrogen. Reaction R02804. No gene is listed for this step.
(7) From the product of step 4: Nitric oxide + Ammonia <=> Hydrazine. Reaction R09799. No gene is listed for this step.
(8) Hydrazine <=> Nitrogen. Reaction R07174. No gene is listed for this step.

PreQ1 biosynthesis, GTP => 7-Aminomethyl-7-deazaguanine (module M00988, partly present):
(1) GTP <=> Formamidopyrimidine nucleoside triphosphate. Reaction R00428 (Minf_0065), as in step 1 of module M00126.
(2) Formamidopyrimidine nucleoside triphosphate <=> 2,5-Diaminopyrimidine nucleoside triphosphate. Reaction R05046 (Minf_0065), as in step 2 of module M00126.
(3) 2,5-Diaminopyrimidine nucleoside triphosphate <=> 2,5-Diamino-6-(5'-triphosphoryl-3',4'-trihydroxy-2'-oxopentyl)-amino-4-oxopyrimidine. Reaction R05048 (Minf_0065), as in step 3 of module M00126.
(4) 2,5-Diamino-6-(5'-triphosphoryl-3',4'-trihydroxy-2'-oxopentyl)-amino-4-oxopyrimidine <=> 7,8-Dihydroneopterin 3'-triphosphate. Reaction R04639 (Minf_0065), as in step 4 of module M00126.
(5) 7,8-Dihydroneopterin 3'-triphosphate <=> 6-Carboxy-5,6,7,8-tetrahydropterin. 7,8-Dihydroneopterin 3'-triphosphate + H2O <=> 6-Carboxy-5,6,7,8-tetrahydropterin + Acetaldehyde + Triphosphate (R09959, EC 4.1.2.50). Catalysed by 6-pyruvoyltetrahydropterin/6-carboxytetrahydropterin synthase: Minf_1295.
(6) 6-Carboxy-5,6,7,8-tetrahydropterin <=> 7-Carboxy-7-carbaguanine. 6-Carboxy-5,6,7,8-tetrahydropterin <=> 7-Carboxy-7-carbaguanine + Ammonia (R10002, EC 4.3.99.3). Catalysed by 7-carboxy-7-deazaguanine synthase: nrdG (Minf_1288).
(7) 7-Carboxy-7-carbaguanine <=> 7-Cyano-7-carbaguanine. Reaction R09978. No gene is listed for this step.
(8) 7-Cyano-7-carbaguanine <=> 7-Aminomethyl-7-carbaguanine. Reaction R07605. No gene is listed for this step.

Pantothenate biosynthesis, valine/L-aspartate => pantothenate (module M00119, partly present):
(1) L-Valine <=> 3-Methyl-2-oxobutanoic acid. Reaction R01214 (ilvE), as in step 5 of module M00019.
(2) 3-Methyl-2-oxobutanoic acid <=> 2-Dehydropantoate. 5,10-Methylenetetrahydrofolate + 3-Methyl-2-oxobutanoic acid + H2O <=> Tetrahydrofolate + 2-Dehydropantoate (R01226, EC 2.1.2.11). Catalysed by 3-methyl-2-oxobutanoate hydroxymethyltransferase: panB (Minf_0341).
(3) 2-Dehydropantoate <=> (R)-Pantoate. (R)-Pantoate + NADP+ <=> 2-Dehydropantoate + NADPH + H+ (R02472, EC 1.1.1.169). Catalysed by 2-dehydropantoate 2-reductase: apbA (Minf_0239).
(4) New starting compound: L-Aspartate <=> beta-Alanine. L-Aspartate <=> beta-Alanine + CO2 (R00489, EC 4.1.1.15). Catalysed by glutamate decarboxylase: gadB (Minf_0102).
(5) (R)-Pantoate + beta-Alanine <=> Pantothenate. ATP + (R)-Pantoate + beta-Alanine <=> AMP + Diphosphate + Pantothenate (R02473, EC 6.3.2.1). Catalysed by pantoate--beta-alanine ligase: panC (Minf_2101).

Menaquinone biosynthesis, futalosine pathway (module M00930, partly present):
(1) Chorismate <=> 3-[(1-Carboxyvinyl)oxy]benzoate. Chorismate <=> 3-[(1-Carboxyvinyl)oxy]benzoate + H2O (R10666, EC 4.2.1.151). Catalysed by chorismate dehydratase: Minf_1935.
(2) 3-[(1-Carboxyvinyl)oxy]benzoate <=> 6-Amino-6-deoxyfutalosine. S-Adenosyl-L-methionine + 3-[(1-Carboxyvinyl)oxy]benzoate + H2O <=> 6-Amino-6-deoxyfutalosine + L-Methionine + HCO3- (R10667, EC 2.5.1.120). Catalysed by aminodeoxyfutalosine synthase: thiH (Minf_1916).
(3) 6-Amino-6-deoxyfutalosine <=> Futalosine. 6-Amino-6-deoxyfutalosine + H2O <=> Futalosine + Ammonia (R10695, EC 3.5.4.40). Catalysed by aminodeoxyfutalosine deaminase: ssnA (Minf_1455).
(4) Futalosine <=> Dehypoxanthine futalosine. Reaction R08587. No gene is listed for this step.
(5) Dehypoxanthine futalosine <=> Cyclic dehypoxanthine futalosine. Dehypoxanthine futalosine + S-Adenosyl-L-methionine <=> Cyclic dehypoxanthine futalosine + 5'-Deoxyadenosine + L-Methionine (R08588, EC 1.21.98.1). Catalysed by cyclic dehypoxanthinyl futalosine synthase: thiH (Minf_1933).
(6) Cyclic dehypoxanthine futalosine <=> 1,4-Dihydroxy-6-naphthoate. Cyclic dehypoxanthine futalosine <=> 1,4-Dihydroxy-6-naphthoate + Glycerone (R08589, EC 4.1.99.29). Catalysed by 5,8-dihydroxy-2-naphthoate synthase: Minf_2405.

Guanine ribonucleotide biosynthesis, IMP => GDP,GTP (module M00050, partly present):
(1) IMP <=> Xanthosine 5'-phosphate. IMP + NAD+ + H2O <=> Xanthosine 5'-phosphate + NADH + H+ (R01130, EC 1.1.1.205). Catalysed by IMP dehydrogenase: guaB (Minf_0245).
(2) Xanthosine 5'-phosphate <=> GMP. ATP + Xanthosine 5'-phosphate + Ammonia <=> AMP + Diphosphate + GMP (R01230, EC 6.3.5.2). Catalysed by GMP synthase (glutamine-hydrolysing): guaA (Minf_0244). Alternatively: ATP + Xanthosine 5'-phosphate + L-Glutamine + H2O <=> AMP + Diphosphate + GMP + L-Glutamate (R01231, EC 6.3.5.2). Catalysed by GMP synthase (glutamine-hydrolysing): guaA.
(3) GMP <=> GDP. ATP + GMP <=> ADP + GDP (R00332, EC 2.7.4.8). Catalysed by guanylate kinase: gmk (Minf_2029).
(4) GDP <=> GTP. Reaction R00330. No gene is listed for this step.

Deoxyribonucleotide biosynthesis, ADP/GDP/CDP/UDP => dATP/dGTP/dCTP/dUTP (module M00053, partly present):
(1) ADP <=> dADP. dADP + Thioredoxin disulfide + H2O <=> Thioredoxin + ADP (R02017, EC 1.17.4.1). Catalysed by ribonucleoside-diphosphate reductase alpha chain: nrdA (Minf_1076); ribonucleoside-diphosphate reductase beta chain: nrdF (Minf_1077).
(2) dADP <=> dATP. Reaction R01137. No gene is listed for this step.
(3) New starting compound: GDP <=> dGDP. dGDP + Thioredoxin disulfide + H2O <=> GDP + Thioredoxin (R02019, EC 1.17.4.1). Catalysed by ribonucleoside-diphosphate reductase alpha chain: nrdA; ribonucleoside-diphosphate reductase beta chain: nrdF.
(4) dGDP <=> dGTP. Reaction R01857. No gene is listed for this step.
(5) New starting compound: CDP <=> dCDP. dCDP + Thioredoxin disulfide + H2O <=> Thioredoxin + CDP (R02024, EC 1.17.4.1). Catalysed by ribonucleoside-diphosphate reductase alpha chain: nrdA; ribonucleoside-diphosphate reductase beta chain: nrdF.
(6) dCDP <=> dCTP. Reaction R02326. No gene is listed for this step.
(7) New starting compound: UDP <=> dUDP. dUDP + Thioredoxin disulfide + H2O <=> Thioredoxin + UDP (R02018, EC 1.17.4.1). Catalysed by ribonucleoside-diphosphate reductase alpha chain: nrdA; ribonucleoside-diphosphate reductase beta chain: nrdF.
(8) dUDP <=> dUTP. Reaction R02331. No gene is listed for this step.

Pyridoxal phosphate biosynthesis, erythrose-4P => pyridoxal-P (module M00124, partly present):
(1) D-Erythrose 4-phosphate <=> 4-Phospho-D-erythronate. Reaction R01825. No gene is listed for this step.
(2) 4-Phospho-D-erythronate <=> 2-Oxo-3-hydroxy-4-phosphobutanoate. Reaction R04210. No gene is listed for this step.
(3) 2-Oxo-3-hydroxy-4-phosphobutanoate <=> O-Phospho-4-hydroxy-L-threonine. Reaction R05085. No gene is listed for this step.
(4) O-Phospho-4-hydroxy-L-threonine <=> 2-Amino-3-oxo-4-phosphonooxybutyrate. O-Phospho-4-hydroxy-L-threonine + NAD+ <=> 2-Amino-3-oxo-4-phosphonooxybutyrate + NADH + H+ (R05681, EC 1.1.1.262). Catalysed by 4-hydroxythreonine-4-phosphate dehydrogenase: pdxA (Minf_0291).
(5) 2-Amino-3-oxo-4-phosphonooxybutyrate <=> 3-Amino-2-oxopropyl phosphate. 2-Amino-3-oxo-4-phosphonooxybutyrate <=> 3-Amino-2-oxopropyl phosphate + CO2 (R07406, EC 1.1.1.262). Catalysed by 4-hydroxythreonine-4-phosphate dehydrogenase: pdxA.
(6) 3-Amino-2-oxopropyl phosphate <=> Pyridoxine phosphate. 3-Amino-2-oxopropyl phosphate + 1-Deoxy-D-xylulose 5-phosphate <=> Pyridoxine phosphate + Orthophosphate + 2 H2O (R05838, EC 2.6.99.2). Catalysed by pyridoxine 5-phosphate synthase: pdxJ (Minf_0766).
(7) Pyridoxine phosphate <=> Pyridoxal phosphate. Pyridoxine phosphate + Oxygen <=> Hydrogen peroxide + Pyridoxal phosphate (R00278, EC 1.4.3.5). Catalysed by pyridoxamine 5'-phosphate oxidase: pdxH (Minf_1150).

Proline metabolism (module M00972, partly present):
(1) L-Ornithine <=> L-Glutamate 5-semialdehyde. L-Ornithine + 2-Oxoglutarate <=> L-Glutamate 5-semialdehyde + L-Glutamate (R00667, EC 2.6.1.13). Catalysed by ornithine--oxo-acid transaminase: argD (Minf_0947).
(2) L-Glutamate 5-semialdehyde <=> (S)-1-Pyrroline-5-carboxylate. L-Glutamate 5-semialdehyde <=> (S)-1-Pyrroline-5-carboxylate + H2O (R03314). Non-enzymatic.
(3) (S)-1-Pyrroline-5-carboxylate <=> L-Proline. L-Proline + NAD+ <=> (S)-1-Pyrroline-5-carboxylate + NADH + H+ (R01248, EC 1.5.1.2). Catalysed by pyrroline-5-carboxylate reductase: proC. Alternatively: Reaction R01251 (proC), as in step 4 of module M00015.
(4) L-Proline <=> (S)-1-Pyrroline-5-carboxylate. Reaction R01253 (Minf_0717), as in step 1 of module M00970.

Adenine ribonucleotide degradation, AMP => Urate (module M00958, partly present):
(1) AMP <=> IMP. Reaction R00181. No gene is listed for this step.
(2) IMP <=> Inosine. Reaction R01126. No gene is listed for this step.
(3) From the substrate of step 1: AMP <=> Adenosine. Reaction R00183. No gene is listed for this step.
(4) Adenosine <=> Inosine. Adenosine + H2O <=> Inosine + Ammonia (R01560, EC 3.5.4.4). Catalysed by purine-nucleoside/S-methyl-5'-thioadenosine phosphorylase / adenosine deaminase: Minf_1964.
(5) Inosine <=> Hypoxanthine. Inosine + Orthophosphate <=> Hypoxanthine + alpha-D-Ribose 1-phosphate (R01863, EC 2.4.2.1). Catalysed by purine-nucleoside/S-methyl-5'-thioadenosine phosphorylase / adenosine deaminase: Minf_1964.
(6) Hypoxanthine <=> Xanthine. Hypoxanthine + NAD+ + H2O <=> Xanthine + NADH + H+ (R01768, EC 1.17.1.4). Catalysed by xanthine dehydrogenase small subunit: xdhA (Minf_2340); xanthine dehydrogenase large subunit: xdhB (Minf_2317).
(7) Xanthine <=> Urate. Xanthine + NAD+ + H2O <=> Urate + NADH + H+ (R02103, EC 1.17.1.4). Catalysed by xanthine dehydrogenase small subunit: xdhA; xanthine dehydrogenase large subunit: xdhB.

Tyrosine biosynthesis, chorismate => HPP => tyrosine (module M00025, partly present):
(1) Chorismate <=> Prephenate (R01715, EC 5.4.99.5). Catalysed by chorismate mutase / prephenate dehydratase: pheA (Minf_0961), Minf_1711.
(2) Prephenate <=> 3-(4-Hydroxyphenyl)pyruvate. Prephenate + NAD+ <=> 3-(4-Hydroxyphenyl)pyruvate + CO2 + NADH + H+ (R01728, EC 1.3.1.12). Catalysed by prephenate dehydrogenase: tyrA (Minf_0205).
(3) 3-(4-Hydroxyphenyl)pyruvate <=> L-Tyrosine. L-Tyrosine + 2-Oxoglutarate <=> 3-(4-Hydroxyphenyl)pyruvate + L-Glutamate (R00734, EC 2.6.1.1, 2.6.1.9). Catalysed by aspartate aminotransferase: Minf_1369; histidinol-phosphate aminotransferase: hisC.

GABA (gamma-Aminobutyrate) shunt (module M00027, partly present):
(1) L-Glutamate <=> 4-Aminobutanoate. L-Glutamate <=> 4-Aminobutanoate + CO2 (R00261, EC 4.1.1.15). Catalysed by glutamate decarboxylase: gadB.
(2) 4-Aminobutanoate <=> Succinate semialdehyde. Reaction R01648 or R10178. No gene is listed for this step.
(3) Succinate semialdehyde <=> Succinate. Succinate semialdehyde + NAD+ + H2O <=> Succinate + NADH + H+ (R00713, EC 1.2.1.16). Catalysed by succinate-semialdehyde dehydrogenase / glutarate-semialdehyde dehydrogenase: putA (Minf_1730). Alternatively: Succinate semialdehyde + NADP+ + H2O <=> Succinate + NADPH + H+ (R00714, EC 1.2.1.16, 1.2.1.79). Catalysed by succinate-semialdehyde dehydrogenase / glutarate-semialdehyde dehydrogenase: putA.

C10-C20 isoprenoid biosynthesis, bacteria (module M00364, partly present):
(1) Dimethylallyl diphosphate + Isopentenyl diphosphate <=> Geranyl diphosphate. Dimethylallyl diphosphate + Isopentenyl diphosphate <=> Diphosphate + Geranyl diphosphate (R01658, EC 2.5.1.1). Catalysed by geranylgeranyl diphosphate synthase, type II: ispA (Minf_0397).
(2) Geranyl diphosphate + Isopentenyl diphosphate <=> trans,trans-Farnesyl diphosphate. Geranyl diphosphate + Isopentenyl diphosphate <=> Diphosphate + trans,trans-Farnesyl diphosphate (R02003, EC 2.5.1.10). Catalysed by geranylgeranyl diphosphate synthase, type II: ispA.
(3) trans,trans-Farnesyl diphosphate + Isopentenyl diphosphate <=> Geranylgeranyl diphosphate. trans,trans-Farnesyl diphosphate + Isopentenyl diphosphate <=> Diphosphate + Geranylgeranyl diphosphate (R02061, EC 2.5.1.29). Catalysed by geranylgeranyl diphosphate synthase, type II: ispA.

Adenine ribonucleotide biosynthesis, IMP => ADP,ATP (module M00049, partly present):
(1) IMP <=> N6-(1,2-Dicarboxyethyl)-AMP. GTP + IMP + L-Aspartate <=> GDP + Orthophosphate + N6-(1,2-Dicarboxyethyl)-AMP (R01135, EC 6.3.4.4). Catalysed by adenylosuccinate synthase: purA (Minf_0011).
(2) N6-(1,2-Dicarboxyethyl)-AMP <=> AMP. N6-(1,2-Dicarboxyethyl)-AMP <=> Fumarate + AMP (R01083, EC 4.3.2.2). Catalysed by adenylosuccinate lyase: purB.
(3) AMP <=> ADP. ATP + AMP <=> 2 ADP (R00127, EC 2.7.4.3). Catalysed by adenylate kinase: adk (Minf_0822).
(4) ADP <=> ATP. Reaction R00331. No gene is listed for this step.

Pyrimidine ribonucleotide biosynthesis, UMP => UDP/UTP,CDP/CTP (module M00052, partly present):
(1) UMP <=> UDP. ATP + UMP <=> ADP + UDP (R00158, EC 2.7.4.22). Catalysed by uridylate kinase: pyrH (Minf_1813).
(2) UDP <=> UTP. Reaction R00156. No gene is listed for this step.
(3) UTP <=> CTP. ATP + UTP + Ammonia <=> ADP + Orthophosphate + CTP (R00571, EC 6.3.4.2). Catalysed by CTP synthase: pyrG (Minf_0955). Alternatively: ATP + UTP + L-Glutamine + H2O <=> ADP + Orthophosphate + CTP + L-Glutamate (R00573, EC 6.3.4.2). Catalysed by CTP synthase: pyrG.
(4) CTP <=> CDP. Reaction R00570. No gene is listed for this step.

CMP-KDO biosynthesis, ribulose-5P => CMP-KDO (module M00063, partly present):
(1) D-Ribulose 5-phosphate <=> D-Arabinose 5-phosphate. D-Arabinose 5-phosphate <=> D-Ribulose 5-phosphate (R01530, EC 5.3.1.13). Catalysed by arabinose-5-phosphate isomerase: gutQ (Minf_0663).
(2) D-Arabinose 5-phosphate <=> 3-Deoxy-D-manno-octulosonate 8-phosphate. 3-Deoxy-D-manno-octulosonate 8-phosphate + Orthophosphate <=> Phosphoenolpyruvate + D-Arabinose 5-phosphate + H2O (R03254, EC 2.5.1.55). Catalysed by 2-dehydro-3-deoxyphosphooctonate aldolase (KDO 8-P synthase): kdsA (Minf_0954).
(3) 3-Deoxy-D-manno-octulosonate 8-phosphate <=> 3-Deoxy-D-manno-octulosonate. Reaction R03350. No gene is listed for this step.
(4) 3-Deoxy-D-manno-octulosonate <=> CMP-3-deoxy-D-manno-octulosonate. CTP + 3-Deoxy-D-manno-octulosonate <=> Diphosphate + CMP-3-deoxy-D-manno-octulosonate (R03351, EC 2.7.7.38). Catalysed by 3-deoxy-manno-octulosonate cytidylyltransferase (CMP-KDO synthetase): kdsB (Minf_0956).

Coenzyme A biosynthesis, pantothenate => CoA (module M00120, partly present):
(1) Pantothenate <=> D-4'-Phosphopantothenate. ATP + Pantothenate <=> ADP + D-4'-Phosphopantothenate (R03018, EC 2.7.1.33). Catalysed by type III pantothenate kinase: Minf_1704.
(2) D-4'-Phosphopantothenate <=> (R)-4'-Phosphopantothenoyl-L-cysteine. CTP + D-4'-Phosphopantothenate + L-Cysteine <=> CMP + Diphosphate + (R)-4'-Phosphopantothenoyl-L-cysteine (R04231, EC 6.3.2.5). Catalysed by phosphopantothenate---cysteine ligase (CTP): dfp (Minf_1524).
(3) (R)-4'-Phosphopantothenoyl-L-cysteine <=> Pantetheine 4'-phosphate. Reaction R03269. No gene is listed for this step.
(4) Pantetheine 4'-phosphate <=> Dephospho-CoA. ATP + Pantetheine 4'-phosphate <=> Diphosphate + Dephospho-CoA (R03035, EC 2.7.7.3). Catalysed by pantetheine-phosphate adenylyltransferase: coaD (Minf_0425).
(5) Dephospho-CoA <=> CoA. ATP + Dephospho-CoA <=> ADP + CoA (R00130, EC 2.7.1.24). Catalysed by dephospho-CoA kinase: coaE (Minf_0445).

C4-dicarboxylic acid cycle, phosphoenolpyruvate carboxykinase type (module M00170, partly present):
(1) Phosphoenolpyruvate <=> Oxaloacetate. Reaction R00345 (ppc), as in step 3 of module M00173.
(2) Oxaloacetate <=> L-Aspartate. L-Aspartate + 2-Oxoglutarate <=> Oxaloacetate + L-Glutamate (R00355, EC 2.6.1.1). Catalysed by aspartate aminotransferase: Minf_1369.
(3) L-Aspartate <=> Oxaloacetate. Reaction R00355 (Minf_1369), as in step 2 of module M00170.
(4) Oxaloacetate <=> Phosphoenolpyruvate. ATP + Oxaloacetate <=> ADP + Phosphoenolpyruvate + CO2 (R00341, EC 4.1.1.49). Catalysed by phosphoenolpyruvate carboxykinase (ATP): pckA (Minf_0887).

Isoleucine biosynthesis, pyruvate => 2-oxobutanoate (module M00535, partly present):
(1) Pyruvate <=> (R)-2-Methylmalate. Reaction R07399. No gene is listed for this step.
(2) (R)-2-Methylmalate <=> 2-Methylmaleate. (R)-2-Methylmalate <=> 2-Methylmaleate + H2O (R03896, EC 4.2.1.35). Catalysed by 3-isopropylmalate/(R)-2-methylmalate dehydratase large subunit: leuC; 3-isopropylmalate/(R)-2-methylmalate dehydratase small subunit: leuD.
(3) 2-Methylmaleate <=> D-erythro-3-Methylmalate. 2-Methylmaleate + H2O <=> D-erythro-3-Methylmalate (R03898, EC 4.2.1.35). Catalysed by 3-isopropylmalate/(R)-2-methylmalate dehydratase large subunit: leuC; 3-isopropylmalate/(R)-2-methylmalate dehydratase small subunit: leuD.
(4) D-erythro-3-Methylmalate <=> 2-Oxobutanoate. 2-Oxobutanoate + CO2 + NADH + H+ <=> D-erythro-3-Methylmalate + NAD+ (R00994, EC 1.1.1.85). Catalysed by 3-isopropylmalate dehydrogenase: leuB.

dTDP-L-Rha biosynthesis, Glc-1P => dTDP-L-Rha (module M00793, partly present):
(1) D-Glucose 1-phosphate <=> dTDP-glucose. dTTP + D-Glucose 1-phosphate <=> Diphosphate + dTDP-glucose (R02328, EC 2.7.7.24). Catalysed by glucose-1-phosphate thymidylyltransferase: gcd1 (Minf_2248), rfbA (Minf_2394).
(2) dTDP-glucose <=> dTDP-4-oxo-6-deoxy-D-glucose. dTDP-glucose <=> dTDP-4-oxo-6-deoxy-D-glucose + H2O (R06513, EC 4.2.1.46). Catalysed by dTDP-glucose 4,6-dehydratase: wcaG (Minf_1365), rfbB (Minf_2395).
(3) dTDP-4-oxo-6-deoxy-D-glucose <=> dTDP-4-dehydro-beta-L-rhamnose (R06514, EC 5.1.3.13). Catalysed by dTDP-4-dehydrorhamnose 3,5-epimerase: rfbC (Minf_0501).
(4) dTDP-4-dehydro-beta-L-rhamnose <=> dTDP-L-rhamnose. Reaction R02777. No gene is listed for this step.

Lipoic acid biosynthesis, plants and bacteria, octanoyl-ACP => dihydrolipoyl-E2/H (module M00881, partly present):
(1) Octanoyl-[acp] <=> [Lipoyl-carrier protein E2]-N6-octanoyl-L-lysine. Reaction R12427. No gene is listed for this step.
(2) [Lipoyl-carrier protein E2]-N6-octanoyl-L-lysine <=> Enzyme N6-(dihydrolipoyl)lysine. [Lipoyl-carrier protein E2]-N6-octanoyl-L-lysine + [Fe-S] cluster scaffold protein carrying a [4Fe-4S]2+ cluster + 2 S-Adenosyl-L-methionine + 2 Reduced [2Fe-2S] ferredoxin + 8 H+ <=> Enzyme N6-(dihydrolipoyl)lysine + [Fe-S] cluster scaffold protein + 2 Hydrogen sulfide + 4 Fe2+ + 2 L-Methionine + 2 5'-Deoxyadenosine + 2 Oxidized [2Fe-2S] ferredoxin (R12423, EC 2.8.1.8). Catalysed by lipoyl synthase: lipA (Minf_1525).
